A KEGG organism pathway
Organism: Undibacterium sp. YM2 (Prokaryotes > Bacteria > Betaproteobacteria > Undibacterium)
Genes are placed on KEGG's reference pathway by orthology. The organism may not use every step.
Only part of this genome's gene assignments is listed here.

Reactions
- L-Asparagine => L-Aspartate. L-Asparagine + H2O <=> L-Aspartate + Ammonia (R00485, EC 3.5.1.1). Catalysed by L-asparaginase: UNDYM_5593.
- Dhurrin => (S)-4-Hydroxymandelonitrile. Dhurrin + H2O <=> (S)-4-Hydroxymandelonitrile + beta-D-Glucose (R10035, EC 3.2.1.21). Catalysed by beta-glucosidase: UNDYM_0132, UNDYM_1030.
- Glycine <=> L-Serine. 5,10-Methylenetetrahydrofolate + Glycine + H2O <=> Tetrahydrofolate + L-Serine (R00945, EC 2.1.2.1). Catalysed by glycine hydroxymethyltransferase: glyA1 (UNDYM_1385).
- Prunasin => Mandelonitrile. Prunasin + H2O <=> Mandelonitrile + D-Glucose (R02558, EC 3.2.1.21). Catalysed by beta-glucosidase: UNDYM_0132, UNDYM_1030.
- Amygdalin => Prunasin. Prunasin + D-Glucose <=> Amygdalin + H2O (R02985, EC 3.2.1.21). Catalysed by beta-glucosidase: UNDYM_0132, UNDYM_1030.
- Lotaustralin => (2R)-2-Hydroxy-2-methylbutanenitrile. Lotaustralin + H2O <=> (2R)-2-Hydroxy-2-methylbutanenitrile + beta-D-Glucose (R10039, EC 3.2.1.21). Catalysed by beta-glucosidase: UNDYM_0132, UNDYM_1030.
- Linamarin => Acetone cyanohydrin. Linamarin + H2O <=> Acetone cyanohydrin + beta-D-Glucose (R10040, EC 3.2.1.21). Catalysed by beta-glucosidase: UNDYM_0132, UNDYM_1030.

This pathway is Cyanoamino acid metabolism - Undibacterium sp. YM2.
KEGG pathway uny00460
Class: Metabolism > Metabolism of other amino acids
